Brevundimonas-naejangsanensis (paromita98/RECONSTRUCTION-OF-GENOME-SCALE-METABOLIC-MODEL): ammonia assimilation cycle II
Organism: Brevundimonas naejangsanensis
4 reactions and 1 gene.

- NH3 + ATP + Undecaprenyl-diphospho-N-acetylmuramoyl-(N-acetylglucosamine)-L-alanyl-D-glutamyl-L-lysyl-D-alanyl-D-alanine → Phosphate + H+ + ADP + Undecaprenyl-diphospho-N-acetylmuramoyl-(N-acetylglucosamine)-L-alanyl-D-glutaminyl-L-lysyl-D-alanyl-D-alanine in the cytosol. glutamine synthetase, putative (EC 6.3.1.2), encoded by NZ_CP032707_1_2574602_2573208.
- NH3 + ATP + Undecaprenyl-diphospho-N-acetylmuramoyl--N-acetylglucosamine-L-ala-D-glu-meso-2-6-diaminopimeloyl-D-ala-D-ala → Phosphate + H+ + ADP + Undecaprenyl-diphospho-N-acetylmuramoyl-(N-acetylglucosamine)-L-alanyl-D-glutaminyl-meso-2,6-diaminopimeloyl-D-alanyl-D-alanine in the cytosol. glutamine synthetase, putative (EC 6.3.1.2), encoded by NZ_CP032707_1_2574602_2573208.
- NH3 + ATP + L-Glutamate → Phosphate + H+ + ADP + L-Glutamine in the cytosol. L-Glutamate:ammonia ligase (ADP-forming) (EC 6.3.1.2), encoded by NZ_CP032707_1_2574602_2573208. KEGG R00253; MetaNetX MNXR100024.
- 2 H+ + 2-Oxoglutarate + L-Glutamine + 2 Reducedferredoxin → 2 L-Glutamate + 2 Oxidizedferredoxin in the cytosol. L-Glutamate:ferredoxin oxidoreductase (transaminating) (EC 1.4.7.1), no gene assigned.